One subsystem of tutorialUniversalDb (SBRG/MetPath), a genome-scale metabolic model of Escherichia coli str. K-12 substr. MG1655: 246 reactions and 24 genes (part 1 of 2).

1. Acyl-(acyl carrier protein):phosphate acyltransferase (C12:0)
   Dodecanoyl-ACP (n-C12:0ACP) + H+ + Phosphate => Acyl carrier protein + Dodecanoly-phosphate (n-C12:0)  (cytosol)
   Genes: acpP [b1094] and plsX [b1090]

2. Acyl-phosphate:glycerol-3-phosphate acyltransferase (C12:0)
   Dodecanoly-phosphate (n-C12:0) + Glycerol 3-phosphate => 1-dodecanoyl-sn-glycerol 3-phosphate + H+ + Phosphate  (cytosol)
   Genes: plsY [b3059]

3. 1-tetradecanoyl-sn-glycerol 3-phosphate O-acyltransferase (n-C12:0), EC 2.3.1.51
   1-dodecanoyl-sn-glycerol 3-phosphate + Dodecanoyl-ACP (n-C12:0ACP) => Acyl carrier protein + 1,2-didodecanoyl-sn-glycerol 3-phosphate  (cytosol)
   Genes: plsC [b3018]

4. CDP-diacylglycerol synthetase (n-C12:0), EC 2.7.7.41
   CTP + H+ + 1,2-didodecanoyl-sn-glycerol 3-phosphate => CDP-1,2-didodecanoylglycerol + Diphosphate  (cytosol)
   Genes: cdsA [b0175]

5. CDP-Diacylglycerol pyrophostatase (n-C12:0), EC 3.6.1.26
   CDP-1,2-didodecanoylglycerol + H2O => CMP + 2 H+ + 1,2-didodecanoyl-sn-glycerol 3-phosphate  (cytosol)
   Genes: cdh [b3918]

6. Phosphatidate phosphatase (n-C12:0)
   H2O + 1,2-didodecanoyl-sn-glycerol 3-phosphate => 1,2-Diacyl-sn-glycerol (didodecanoyl, n-C12:0) + Phosphate  (cytosol)
   Genes: pgpB [b1278]

7. Diacylglycerol kinase (n-C12:0)
   1,2-Diacyl-sn-glycerol (didodecanoyl, n-C12:0) + ATP => ADP + H+ + 1,2-didodecanoyl-sn-glycerol 3-phosphate  (cytosol)
   Genes: dgkA [b4042]

8. Phosphatidylglycerol synthase (n-C12:0), EC 2.7.8.5
   CDP-1,2-didodecanoylglycerol + Glycerol 3-phosphate => CMP + H+ + Phosphatidylglycerophosphate (didodecanoyl, n-C12:0)  (cytosol)
   Genes: pgsA [b1912]

9. Phosphatidylglycerol phosphate phosphatase (n-C14:0), EC 3.1.3.27
   H2O + Phosphatidylglycerophosphate (didodecanoyl, n-C12:0) => Phosphatidylglycerol (didodecanoyl, n-C12:0) + Phosphate  (cytosol)
   Genes: pgpB [b1278] or pgpA [b0418]

10. Lysophospholipase L2 (acyltransferase, 2-acyl-glycerophosphoethanolamine, n-C12:0)
   2-Acyl-sn-glycero-3-phosphoethanolamine (n-C12:0) + Phosphatidylglycerol (didodecanoyl, n-C12:0) => Acyl phosphatidylglycerol (n-C12:0) + Sn-Glycero-3-phosphoethanolamine  (cytosol)
   Genes: pldB [b3825]

11. Glycerophosphodiester phosphodiesterase (Glycerophosphoethanolamine), EC 3.1.4.2, 3.1.4.46
   Sn-Glycero-3-phosphoethanolamine + H2O => Ethanolamine + Glycerol 3-phosphate + H+  (cytosol)
   Genes: ugpQ [b3449]

12. Acyl-phosphate:glycerol-3-phosphate acyltransferase (C14:0)
   Glycerol 3-phosphate + Tetradecanoyl-phosphate (n-C14:0) => 1-tetradecanoyl-sn-glycerol 3-phosphate + H+ + Phosphate  (cytosol)
   Genes: plsY [b3059]

13. 1-tetradecanoyl-sn-glycerol 3-phosphate O-acyltransferase (n-C14:0), EC 2.3.1.51
   1-tetradecanoyl-sn-glycerol 3-phosphate + Myristoyl-ACP (n-C14:0ACP) => Acyl carrier protein + 1,2-ditetradecanoyl-sn-glycerol 3-phosphate  (cytosol)
   Genes: plsC [b3018]

14. CDP-diacylglycerol synthetase (n-C14:0), EC 2.7.7.41
   CTP + H+ + 1,2-ditetradecanoyl-sn-glycerol 3-phosphate => CDP-1,2-ditetradecanoylglycerol + Diphosphate  (cytosol)
   Genes: cdsA [b0175]

15. CDP-Diacylglycerol pyrophostatase (n-C14:0), EC 3.6.1.26
   CDP-1,2-ditetradecanoylglycerol + H2O => CMP + 2 H+ + 1,2-ditetradecanoyl-sn-glycerol 3-phosphate  (cytosol)
   Genes: cdh [b3918]

16. Phosphatidate phosphatase (n-C14:0)
   H2O + 1,2-ditetradecanoyl-sn-glycerol 3-phosphate => 1,2-Diacyl-sn-glycerol (ditetradecanoyl, n-C14:0) + Phosphate  (cytosol)
   Genes: pgpB [b1278]

17. Diacylglycerol kinase (n-C14:0)
   1,2-Diacyl-sn-glycerol (ditetradecanoyl, n-C14:0) + ATP => ADP + H+ + 1,2-ditetradecanoyl-sn-glycerol 3-phosphate  (cytosol)
   Genes: dgkA [b4042]

18. Phosphatidylglycerol synthase (n-C14:0)
   CDP-1,2-ditetradecanoylglycerol + Glycerol 3-phosphate => CMP + H+ + Phosphatidylglycerophosphate (ditetradecanoyl, n-C14:0)  (cytosol)
   Genes: pgsA [b1912]

19. Phosphatidylglycerol phosphate phosphatase (n-C14:0)
   H2O + Phosphatidylglycerophosphate (ditetradecanoyl, n-C14:0) => Phosphatidylglycerol (ditetradecanoyl, n-C14:0) + Phosphate  (cytosol)
   Genes: pgpB [b1278] or pgpA [b0418]

20. Lysophospholipase L2 (acyltransferase, 2-acyl-glycerophosphoethanolamine, n-C14:0)
   2-Acyl-sn-glycero-3-phosphoethanolamine (n-C14:0) + Phosphatidylglycerol (ditetradecanoyl, n-C14:0) => Acyl phosphatidylglycerol (n-C14:0) + Sn-Glycero-3-phosphoethanolamine  (cytosol)
   Genes: pldB [b3825]

21. Lysophospholipase L2 (acyltransferase, 2-acyl-glycerophosphoglycerol, n-C14:0)
   2-Acyl-sn-glycero-3-phosphoglycerol (n-C14:0) + Phosphatidylglycerol (ditetradecanoyl, n-C14:0) => Acyl phosphatidylglycerol (n-C14:0) + Glycerophosphoglycerol  (cytosol)
   Genes: pldB [b3825]

22. Glycerophosphodiester phosphodiesterase (Glycerophosphoglycerol), EC 3.1.4.46
   Glycerophosphoglycerol + H2O => Glycerol + Glycerol 3-phosphate + H+  (cytosol)
   Genes: ugpQ [b3449]

23. Acyl-phosphate:glycerol-3-phosphate acyltransferase (C14:1)
   Glycerol 3-phosphate + Tetradecanoyl-phosphate (n-C14:1) => 1-tetradec-7-enoyl-sn-glycerol 3-phosphate + H+ + Phosphate  (cytosol)
   Genes: plsY [b3059]

24. 1-tetradec-7-enoyl-sn-glycerol 3-phosphate O-acyltransferase (n-C14:1), EC 2.3.1.51
   1-tetradec-7-enoyl-sn-glycerol 3-phosphate + Cis-tetradec-7-enoyl-[acyl-carrier protein] (n-C14:1) => Acyl carrier protein + 1,2-ditetradec-7-enoyl-sn-glycerol 3-phosphate  (cytosol)
   Genes: plsC [b3018]

25. CDP-diacylglycerol synthetase (n-C14:1), EC 2.7.7.41
   CTP + H+ + 1,2-ditetradec-7-enoyl-sn-glycerol 3-phosphate => CDP-1,2-ditetradec-7-enoylglycerol + Diphosphate  (cytosol)
   Genes: cdsA [b0175]

26. CDP-Diacylglycerol pyrophostatase (n-C14:1), EC 3.6.1.26
   CDP-1,2-ditetradec-7-enoylglycerol + H2O => CMP + 2 H+ + 1,2-ditetradec-7-enoyl-sn-glycerol 3-phosphate  (cytosol)
   Genes: cdh [b3918]

27. Phosphatidate phosphatase (n-C14:1)
   H2O + 1,2-ditetradec-7-enoyl-sn-glycerol 3-phosphate => 1,2-Diacyl-sn-glycerol (ditetradec-7-enoyl, n-C14:1) + Phosphate  (cytosol)
   Genes: pgpB [b1278]

28. Diacylglycerol kinase (n-C14:1)
   1,2-Diacyl-sn-glycerol (ditetradec-7-enoyl, n-C14:1) + ATP => ADP + H+ + 1,2-ditetradec-7-enoyl-sn-glycerol 3-phosphate  (cytosol)
   Genes: dgkA [b4042]

29. Phosphatidylglycerol synthase (n-C14:1)
   CDP-1,2-ditetradec-7-enoylglycerol + Glycerol 3-phosphate => CMP + H+ + Phosphatidylglycerophosphate (ditetradec-7-enoyl, n-C14:1)  (cytosol)
   Genes: pgsA [b1912]

30. Phosphatidylglycerol phosphate phosphatase (n-C14:1)
   H2O + Phosphatidylglycerophosphate (ditetradec-7-enoyl, n-C14:1) => Phosphatidylglycerol (ditetradec-7-enoyl, n-C14:1) + Phosphate  (cytosol)
   Genes: pgpB [b1278] or pgpA [b0418]

31. Lysophospholipase L2 (acyltransferase, 2-acyl-glycerophosphoethanolamine, n-C14:1)
   2-Acyl-sn-glycero-3-phosphoethanolamine (n-C14:1) + Phosphatidylglycerol (ditetradec-7-enoyl, n-C14:1) => Acyl phosphatidylglycerol (n-C14:1) + Sn-Glycero-3-phosphoethanolamine  (cytosol)
   Genes: pldB [b3825]

32. Lysophospholipase L2 (acyltransferase, 2-acyl-glycerophosphoglycerol, n-C14:1)
   2-Acyl-sn-glycero-3-phosphoglycerol (n-C14:1) + Phosphatidylglycerol (ditetradec-7-enoyl, n-C14:1) => Acyl phosphatidylglycerol (n-C14:1) + Glycerophosphoglycerol  (cytosol)
   Genes: pldB [b3825]

33. Phosphatidylserine syntase (n-C14:1)
   CDP-1,2-ditetradec-7-enoylglycerol + L-Serine => CMP + H+ + Phosphatidylserine (ditetradec-7-enoyl, n-C14:1)  (cytosol)
   Genes: pssA [b2585]

34. Phosphatidylserine decarboxylase (n-C14:1)
   H+ + Phosphatidylserine (ditetradec-7-enoyl, n-C14:1) => CO2 + Phosphatidylethanolamine (ditetradec-7-enoyl, n-C14:1)  (cytosol)
   Genes: psd [b4160]

35. Acyl-phosphate:glycerol-3-phosphate acyltransferase (C16:0)
   Glycerol 3-phosphate + Hexadecanoyl-phosphate (n-C16:0) => 1-hexadecanoyl-sn-glycerol 3-phosphate + H+ + Phosphate  (cytosol)
   Genes: plsY [b3059]

36. 1-hexadecanoyl-sn-glycerol 3-phosphate O-acyltransferase (n-C16:0), EC 2.3.1.51
   1-hexadecanoyl-sn-glycerol 3-phosphate + Palmitoyl-ACP (n-C16:0ACP) => Acyl carrier protein + 1,2-dihexadecanoyl-sn-glycerol 3-phosphate  (cytosol)
   Genes: plsC [b3018]

37. CDP-diacylglycerol synthetase (n-C16:0), EC 2.7.7.41
   CTP + H+ + 1,2-dihexadecanoyl-sn-glycerol 3-phosphate => CDP-1,2-dihexadecanoylglycerol + Diphosphate  (cytosol)
   Genes: cdsA [b0175]

38. CDP-Diacylglycerol pyrophostatase (n-C16:0), EC 3.6.1.26
   CDP-1,2-dihexadecanoylglycerol + H2O => CMP + 2 H+ + 1,2-dihexadecanoyl-sn-glycerol 3-phosphate  (cytosol)
   Genes: cdh [b3918]

39. Phosphatidate phosphatase (n-C16:0), EC 3.1.3.4
   H2O + 1,2-dihexadecanoyl-sn-glycerol 3-phosphate => 1,2-Diacyl-sn-glycerol (dihexadecanoyl, n-C16:0) + Phosphate  (cytosol)
   Genes: pgpB [b1278]

40. Diacylglycerol kinase (n-C16:0), EC 2.7.1.107
   1,2-Diacyl-sn-glycerol (dihexadecanoyl, n-C16:0) + ATP => ADP + H+ + 1,2-dihexadecanoyl-sn-glycerol 3-phosphate  (cytosol)
   Genes: dgkA [b4042]

41. Phosphatidylglycerol synthase (n-C16:0), EC 2.7.8.5
   CDP-1,2-dihexadecanoylglycerol + Glycerol 3-phosphate => CMP + H+ + Phosphatidylglycerophosphate (dihexadecanoyl, n-C16:0)  (cytosol)
   Genes: pgsA [b1912]

42. Phosphatidylglycerol phosphate phosphatase (n-C16:0), EC 3.1.3.27
   H2O + Phosphatidylglycerophosphate (dihexadecanoyl, n-C16:0) => Phosphatidylglycerol (dihexadecanoyl, n-C16:0) + Phosphate  (cytosol)
   Genes: pgpA [b0418] or pgpB [b1278]

43. Lysophospholipase L2 (acyltransferase, 2-acyl-glycerophosphoethanolamine, n-C16:0)
   2-Acyl-sn-glycero-3-phosphoethanolamine (n-C16:0) + Phosphatidylglycerol (dihexadecanoyl, n-C16:0) => Acyl phosphatidylglycerol (n-C16:0) + Sn-Glycero-3-phosphoethanolamine  (cytosol)
   Genes: pldB [b3825]

44. Lysophospholipase L2 (acyltransferase, 2-acyl-glycerophosphoglycerol, n-C16:0)
   2-Acyl-sn-glycero-3-phosphoglycerol (n-C16:0) + Phosphatidylglycerol (dihexadecanoyl, n-C16:0) => Acyl phosphatidylglycerol (n-C16:0) + Glycerophosphoglycerol  (cytosol)
   Genes: pldB [b3825]

45. Phosphatidylserine syntase (n-C16:0), EC 2.7.8.8
   CDP-1,2-dihexadecanoylglycerol + L-Serine => CMP + H+ + Phosphatidylserine (dihexadecanoyl, n-C16:0)  (cytosol)
   Genes: pssA [b2585]

46. Phosphatidylserine decarboxylase (n-C16:0), EC 4.1.1.65
   H+ + Phosphatidylserine (dihexadecanoyl, n-C16:0) => CO2 + Phosphatidylethanolamine (dihexadecanoyl, n-C16:0)  (cytosol)
   Genes: psd [b4160]

47. Acyl-phosphate:glycerol-3-phosphate acyltransferase (C16:1)
   Glycerol 3-phosphate + Hexadecanoyl-phosphate (n-C16:1) => 1-hexadec-9-enoyl-sn-glycerol 3-phosphate + H+ + Phosphate  (cytosol)
   Genes: plsY [b3059]

48. 1-hexadec-7-enoyl-sn-glycerol 3-phosphate O-acyltransferase (n-C16:1), EC 2.3.1.51
   1-hexadec-9-enoyl-sn-glycerol 3-phosphate + Cis-hexadec-9-enoyl-[acyl-carrier protein] (n-C16:1) => Acyl carrier protein + 1,2-dihexadec-9-enoyl-sn-glycerol 3-phosphate  (cytosol)
   Genes: plsC [b3018]

49. CDP-diacylglycerol synthetase (n-C16:1), EC 2.7.7.41
   CTP + H+ + 1,2-dihexadec-9-enoyl-sn-glycerol 3-phosphate => CDP-1,2-dihexadec-9-enoylglycerol + Diphosphate  (cytosol)
   Genes: cdsA [b0175]

50. CDP-Diacylglycerol pyrophostatase (n-C16:1), EC 3.6.1.26
   CDP-1,2-dihexadec-9-enoylglycerol + H2O => CMP + 2 H+ + 1,2-dihexadec-9-enoyl-sn-glycerol 3-phosphate  (cytosol)
   Genes: cdh [b3918]

51. Phosphatidate phosphatase (n-C16:1)
   H2O + 1,2-dihexadec-9-enoyl-sn-glycerol 3-phosphate => 1,2-Diacyl-sn-glycerol (dihexadec-9-enoyl, n-C16:1) + Phosphate  (cytosol)
   Genes: pgpB [b1278]

52. Diacylglycerol kinase (n-C16:1)
   1,2-Diacyl-sn-glycerol (dihexadec-9-enoyl, n-C16:1) + ATP => ADP + H+ + 1,2-dihexadec-9-enoyl-sn-glycerol 3-phosphate  (cytosol)
   Genes: dgkA [b4042]

53. Phosphatidylglycerol synthase (n-C16:1), EC 2.7.8.5
   CDP-1,2-dihexadec-9-enoylglycerol + Glycerol 3-phosphate => CMP + H+ + Phosphatidylglycerophosphate (dihexadec-9-enoyl, n-C16:1)  (cytosol)
   Genes: pgsA [b1912]

54. Phosphatidylglycerol phosphate phosphatase (n-C16:1), EC 3.1.3.27
   H2O + Phosphatidylglycerophosphate (dihexadec-9-enoyl, n-C16:1) => Phosphatidylglycerol (dihexadec-9-enoyl, n-C16:1) + Phosphate  (cytosol)
   Genes: pgpB [b1278] or pgpA [b0418]

55. Cyclopropane fatty acid synthase (Phosphatidylglycerol, n-C16:0), EC 2.1.1.79
   2 S-Adenosyl-L-methionine + Phosphatidylglycerol (dihexadec-9-enoyl, n-C16:1) => 2 S-Adenosyl-L-homocysteine + Cyclopropane phosphatidylglycerol (dihexadec-9,10-cyclo-anoyl, n-C16:0 cyclo) + 2 H+  (cytosol)
   Genes: cfa [b1661]

56. Lysophospholipase L2 (acyltransferase, 2-acyl-glycerophosphoethanolamine, n-C16:1)
   2-Acyl-sn-glycero-3-phosphoethanolamine (n-C16:1) + Phosphatidylglycerol (dihexadec-9-enoyl, n-C16:1) => Acyl phosphatidylglycerol (n-C16:1) + Sn-Glycero-3-phosphoethanolamine  (cytosol)
   Genes: pldB [b3825]

57. Lysophospholipase L2 (acyltransferase, 2-acyl-glycerophosphoglycerol, n-C16:1)
   2-Acyl-sn-glycero-3-phosphoglycerol (n-C16:1) + Phosphatidylglycerol (dihexadec-9-enoyl, n-C16:1) => Acyl phosphatidylglycerol (n-C16:1) + Glycerophosphoglycerol  (cytosol)
   Genes: pldB [b3825]

58. Phosphatidylserine syntase (n-C16:1), EC 2.7.8.8
   CDP-1,2-dihexadec-9-enoylglycerol + L-Serine => CMP + H+ + Phosphatidylserine (dihexadec-9-enoyl, n-C16:1)  (cytosol)
   Genes: pssA [b2585]

59. Phosphatidylserine decarboxylase (n-C16:1), EC 4.1.1.65
   H+ + Phosphatidylserine (dihexadec-9-enoyl, n-C16:1) => CO2 + Phosphatidylethanolamine (dihexadec-9enoyl, n-C16:1)  (cytosol)
   Genes: psd [b4160]

60. Cyclopropane fatty acid synthase (Phosphatidylethanolamine, n-C16:0), EC 2.1.1.79
   2 S-Adenosyl-L-methionine + Phosphatidylethanolamine (dihexadec-9enoyl, n-C16:1) => 2 S-Adenosyl-L-homocysteine + Cyclopropane phosphatidylethanolamine (dihexadec-9,10-cyclo-anoyl, n-C16:0 cyclo) + 2 H+  (cytosol)
   Genes: cfa [b1661]

61. Acyl-phosphate:glycerol-3-phosphate acyltransferase (C18:0)
   Glycerol 3-phosphate + Octadecanoyl-phosphate (n-C18:0) => 1-octadecanoyl-sn-glycerol 3-phosphate + H+ + Phosphate  (cytosol)
   Genes: plsY [b3059]

62. 1-octadecanoyl-sn-glycerol 3-phosphate O-acyltransferase (n-C18:0), EC 2.3.1.51
   1-octadecanoyl-sn-glycerol 3-phosphate + Octadecanoyl-ACP (n-C18:0ACP) => Acyl carrier protein + 1,2-dioctadecanoyl-sn-glycerol 3-phosphate  (cytosol)
   Genes: plsC [b3018]

63. CDP-diacylglycerol synthetase (n-C18:0), EC 2.7.7.41
   CTP + H+ + 1,2-dioctadecanoyl-sn-glycerol 3-phosphate => CDP-1,2-dioctadecanoylglycerol + Diphosphate  (cytosol)
   Genes: cdsA [b0175]

64. CDP-Diacylglycerol pyrophostatase (n-C18:0), EC 3.6.1.26
   CDP-1,2-dioctadecanoylglycerol + H2O => CMP + 2 H+ + 1,2-dioctadecanoyl-sn-glycerol 3-phosphate  (cytosol)
   Genes: cdh [b3918]

65. Phosphatidate phosphatase (n-C18:0)
   H2O + 1,2-dioctadecanoyl-sn-glycerol 3-phosphate => 1,2-Diacyl-sn-glycerol (dioctadecanoyl, n-C18:0) + Phosphate  (cytosol)
   Genes: pgpB [b1278]

66. Diacylglycerol kinase (n-C18:0)
   1,2-Diacyl-sn-glycerol (dioctadecanoyl, n-C18:0) + ATP => ADP + H+ + 1,2-dioctadecanoyl-sn-glycerol 3-phosphate  (cytosol)
   Genes: dgkA [b4042]

67. Phosphatidylglycerol synthase (n-C18:0), EC 2.7.8.5
   CDP-1,2-dioctadecanoylglycerol + Glycerol 3-phosphate => CMP + H+ + Phosphatidylglycerophosphate (dioctadecanoyl, n-C18:0)  (cytosol)
   Genes: pgsA [b1912]

68. Phosphatidylglycerol phosphate phosphatase (n-C18:0), EC 3.1.3.27
   H2O + Phosphatidylglycerophosphate (dioctadecanoyl, n-C18:0) => Phosphatidylglycerol (dioctadecanoyl, n-C18:0) + Phosphate  (cytosol)
   Genes: pgpA [b0418] or pgpB [b1278]

69. Lysophospholipase L2 (acyltransferase, 2-acyl-glycerophosphoethanolamine, n-C18:0)
   2-Acyl-sn-glycero-3-phosphoethanolamine (n-C18:0) + Phosphatidylglycerol (dioctadecanoyl, n-C18:0) => Acyl phosphatidylglycerol (n-C18:0) + Sn-Glycero-3-phosphoethanolamine  (cytosol)
   Genes: pldB [b3825]

70. Lysophospholipase L2 (acyltransferase, 2-acyl-glycerophosphoglycerol, n-C18:0)
   2-Acyl-sn-glycero-3-phosphoglycerol (n-C18:0) + Phosphatidylglycerol (dioctadecanoyl, n-C18:0) => Acyl phosphatidylglycerol (n-C18:0) + Glycerophosphoglycerol  (cytosol)
   Genes: pldB [b3825]

71. Phosphatidylserine syntase (n-C18:0), EC 2.7.8.8
   CDP-1,2-dioctadecanoylglycerol + L-Serine => CMP + H+ + Phosphatidylserine (dioctadecanoyl, n-C18:0)  (cytosol)
   Genes: pssA [b2585]

72. Phosphatidylserine decarboxylase (n-C18:0), EC 4.1.1.65
   H+ + Phosphatidylserine (dioctadecanoyl, n-C18:0) => CO2 + Phosphatidylethanolamine (dioctadecanoyl, n-C18:0)  (cytosol)
   Genes: psd [b4160]

73. Acyl-phosphate:glycerol-3-phosphate acyltransferase (C18:1)
   Glycerol 3-phosphate + Octadecanoyl-phosphate (n-C18:1) => 1-octadec-11-enoyl-sn-glycerol 3-phosphate + H+ + Phosphate  (cytosol)
   Genes: plsY [b3059]

74. 1-octadec-7-enoyl-sn-glycerol 3-phosphate O-acyltransferase (n-C18:1), EC 2.3.1.51
   1-octadec-11-enoyl-sn-glycerol 3-phosphate + Cis-octadec-11-enoyl-[acyl-carrier protein] (n-C18:1) => Acyl carrier protein + 1,2-dioctadec-11-enoyl-sn-glycerol 3-phosphate  (cytosol)
   Genes: plsC [b3018]

75. CDP-diacylglycerol synthetase (n-C18:1), EC 2.7.7.41
   CTP + H+ + 1,2-dioctadec-11-enoyl-sn-glycerol 3-phosphate => CDP-1,2-dioctadec-11-enoylglycerol + Diphosphate  (cytosol)
   Genes: cdsA [b0175]

76. CDP-Diacylglycerol pyrophostatase (n-C18:1), EC 3.6.1.26
   CDP-1,2-dioctadec-11-enoylglycerol + H2O => CMP + 2 H+ + 1,2-dioctadec-11-enoyl-sn-glycerol 3-phosphate  (cytosol)
   Genes: cdh [b3918]

77. Phosphatidate phosphatase (n-C18:1)
   H2O + 1,2-dioctadec-11-enoyl-sn-glycerol 3-phosphate => 1,2-Diacyl-sn-glycerol (dioctadec-11-enoyl, n-C18:1) + Phosphate  (cytosol)
   Genes: pgpB [b1278]

78. Diacylglycerol kinase (n-C18:1)
   1,2-Diacyl-sn-glycerol (dioctadec-11-enoyl, n-C18:1) + ATP => ADP + H+ + 1,2-dioctadec-11-enoyl-sn-glycerol 3-phosphate  (cytosol)
   Genes: dgkA [b4042]

79. Phosphatidylglycerol synthase (n-C18:1), EC 2.7.8.5
   CDP-1,2-dioctadec-11-enoylglycerol + Glycerol 3-phosphate => CMP + H+ + Phosphatidylglycerophosphate (dioctadec-11-enoyl, n-C18:1)  (cytosol)
   Genes: pgsA [b1912]

80. Phosphatidylglycerol phosphate phosphatase (n-C18:1), EC 3.1.3.27
   H2O + Phosphatidylglycerophosphate (dioctadec-11-enoyl, n-C18:1) => Phosphatidylglycerol (dioctadec-11-enoyl, n-C18:1) + Phosphate  (cytosol)
   Genes: pgpB [b1278] or pgpA [b0418]

81. Cyclopropane fatty acid synthase (Phosphatidylglycerol, n-C18:0), EC 2.1.1.79
   2 S-Adenosyl-L-methionine + Phosphatidylglycerol (dioctadec-11-enoyl, n-C18:1) => 2 S-Adenosyl-L-homocysteine + Cyclopropane phosphatidylglycerol (dioctadec-11,12-cyclo-anoyl, n-C18:0 cyclo) + 2 H+  (cytosol)
   Genes: cfa [b1661]

82. Lysophospholipase L2 (acyltransferase, 2-acyl-glycerophosphoethanolamine, n-C18:1)
   2-Acyl-sn-glycero-3-phosphoethanolamine (n-C18:1) + Phosphatidylglycerol (dioctadec-11-enoyl, n-C18:1) => Acyl phosphatidylglycerol (n-C18:1) + Sn-Glycero-3-phosphoethanolamine  (cytosol)
   Genes: pldB [b3825]

83. Lysophospholipase L2 (acyltransferase, 2-acyl-glycerophosphoglycerol, n-C18:1)
   2-Acyl-sn-glycero-3-phosphoglycerol (n-C18:1) + Phosphatidylglycerol (dioctadec-11-enoyl, n-C18:1) => Acyl phosphatidylglycerol (n-C18:1) + Glycerophosphoglycerol  (cytosol)
   Genes: pldB [b3825]

84. Phosphatidylserine syntase (n-C18:1), EC 2.7.8.8
   CDP-1,2-dioctadec-11-enoylglycerol + L-Serine => CMP + H+ + Phosphatidylserine (dioctadec-11-enoyl, n-C18:1)  (cytosol)
   Genes: pssA [b2585]

85. Phosphatidylserine decarboxylase (n-C18:1), EC 4.1.1.65
   H+ + Phosphatidylserine (dioctadec-11-enoyl, n-C18:1) => CO2 + Phosphatidylethanolamine (dioctadec-11-enoyl, n-C18:1)  (cytosol)
   Genes: psd [b4160]

86. Cyclopropane fatty acid synthase (Phosphatidylethanolamine, n-C18:0), EC 2.1.1.79
   2 S-Adenosyl-L-methionine + Phosphatidylethanolamine (dioctadec-11-enoyl, n-C18:1) => 2 S-Adenosyl-L-homocysteine + Cyclopropane phosphatidylethanolamine (dioctadec-11,12-cyclo-anoyl, n-C18:0 cyclo) + 2 H+  (cytosol)
   Genes: cfa [b1661]

87. Glycerol-3-phosphate acyltransferase (C12:0), EC 2.3.1.15
   Dodecanoyl-ACP (n-C12:0ACP) + Glycerol 3-phosphate => 1-dodecanoyl-sn-glycerol 3-phosphate + Acyl carrier protein  (cytosol)
   Genes: acpP [b1094] and plsB [b4041]

88. Glycerol-3-phosphate acyltransferase (C14:0), EC 2.3.1.15
   Glycerol 3-phosphate + Myristoyl-ACP (n-C14:0ACP) => 1-tetradecanoyl-sn-glycerol 3-phosphate + Acyl carrier protein  (cytosol)
   Genes: acpP [b1094] and plsB [b4041]

89. Glycerol-3-phosphate acyltransferase (C14:1), EC 2.3.1.15
   Glycerol 3-phosphate + Cis-tetradec-7-enoyl-[acyl-carrier protein] (n-C14:1) => 1-tetradec-7-enoyl-sn-glycerol 3-phosphate + Acyl carrier protein  (cytosol)
   Genes: acpP [b1094] and plsB [b4041]

90. Glycerol-3-phosphate acyltransferase (C16:0), EC 2.3.1.15
   Glycerol 3-phosphate + Palmitoyl-ACP (n-C16:0ACP) => 1-hexadecanoyl-sn-glycerol 3-phosphate + Acyl carrier protein  (cytosol)
   Genes: acpP [b1094] and plsB [b4041]

91. Glycerol-3-phosphate acyltransferase (C16:1), EC 2.3.1.15
   Glycerol 3-phosphate + Cis-hexadec-9-enoyl-[acyl-carrier protein] (n-C16:1) => 1-hexadec-9-enoyl-sn-glycerol 3-phosphate + Acyl carrier protein  (cytosol)
   Genes: acpP [b1094] and plsB [b4041]

92. Glycerol-3-phosphate acyltransferase (C18:0), EC 2.3.1.15
   Glycerol 3-phosphate + Octadecanoyl-ACP (n-C18:0ACP) => 1-octadecanoyl-sn-glycerol 3-phosphate + Acyl carrier protein  (cytosol)
   Genes: acpP [b1094] and plsB [b4041]

93. Glycerol-3-phosphate acyltransferase (C18:1), EC 2.3.1.15
   Glycerol 3-phosphate + Cis-octadec-11-enoyl-[acyl-carrier protein] (n-C18:1) => 1-octadec-11-enoyl-sn-glycerol 3-phosphate + Acyl carrier protein  (cytosol)
   Genes: acpP [b1094] and plsB [b4041]

94. Phosphatidylserine syntase (n-C14:0)
   CDP-1,2-ditetradecanoylglycerol + L-Serine => CMP + H+ + Phosphatidylserine (ditetradecanoyl, n-C14:0)  (cytosol)
   Genes: pssA [b2585]

95. Phosphatidylserine decarboxylase (n-C14:0)
   H+ + Phosphatidylserine (ditetradecanoyl, n-C14:0) => CO2 + Phosphatidylethanolamine (ditetradecanoyl, n-C14:0)  (cytosol)
   Genes: psd [b4160]

96. Lysophospholipase L2 (acyltransferase, 2-acyl-glycerophosphoglycerol, n-C12:0)
   2-Acyl-sn-glycero-3-phosphoglycerol (n-C12:0) + Phosphatidylglycerol (didodecanoyl, n-C12:0) => Acyl phosphatidylglycerol (n-C12:0) + Glycerophosphoglycerol  (cytosol)
   Genes: pldB [b3825]

97. Phosphatidylserine syntase (n-C12:0), EC 2.7.8.8
   CDP-1,2-didodecanoylglycerol + L-Serine => CMP + H+ + Phosphatidylserine (didodecanoyl, n-C12:0)  (cytosol)
   Genes: pssA [b2585]

98. Phosphatidylserine decarboxylase (n-C12:0), EC 4.1.1.65
   H+ + Phosphatidylserine (didodecanoyl, n-C12:0) => CO2 + Phosphatidylethanolamine (didodecanoyl, n-C12:0)  (cytosol)
   Genes: psd [b4160]

99. Acylphosphatase (C12:0)
   Dodecanoly-phosphate (n-C12:0) + H2O => Dodecanoate (n-C12:0) + 2 H+ + Phosphate  (cytosol)
   Genes: yccX [b0968]

100. 2-acyl-glycerophospho-ethanolamine acyltransferase (n-C12:0)
   2-Acyl-sn-glycero-3-phosphoethanolamine (n-C12:0) + ATP + Dodecanoate (n-C12:0) => AMP + Phosphatidylethanolamine (didodecanoyl, n-C12:0) + Diphosphate  (cytosol)
   Genes: aas [b2836]

101. 2-acyl-glycerophospho-glycerol acyltransferase (n-C12:0)
   2-Acyl-sn-glycero-3-phosphoglycerol (n-C12:0) + ATP + Dodecanoate (n-C12:0) => AMP + Phosphatidylglycerol (didodecanoyl, n-C12:0) + Diphosphate  (cytosol)
   Genes: aas [b2836]

102. Acyl-(acyl carrier protein):phosphate acyltransferase (C14:0)
   H+ + Myristoyl-ACP (n-C14:0ACP) + Phosphate => Acyl carrier protein + Tetradecanoyl-phosphate (n-C14:0)  (cytosol)
   Genes: acpP [b1094] and plsX [b1090]

103. Acylphosphatase (C14:0)
   H2O + Tetradecanoyl-phosphate (n-C14:0) => 2 H+ + Phosphate + Tetradecanoate (n-C14:0)  (cytosol)
   Genes: yccX [b0968]

104. 2-acyl-glycerophospho-ethanolamine acyltransferase (n-C14:0)
   2-Acyl-sn-glycero-3-phosphoethanolamine (n-C14:0) + ATP + Tetradecanoate (n-C14:0) => AMP + Phosphatidylethanolamine (ditetradecanoyl, n-C14:0) + Diphosphate  (cytosol)
   Genes: aas [b2836]

105. 2-acyl-glycerophospho-glycerol acyltransferase (n-C14:0)
   2-Acyl-sn-glycero-3-phosphoglycerol (n-C14:0) + ATP + Tetradecanoate (n-C14:0) => AMP + Phosphatidylglycerol (ditetradecanoyl, n-C14:0) + Diphosphate  (cytosol)
   Genes: aas [b2836]

106. Acyl-(acyl carrier protein):phosphate acyltransferase (C14:1)
   H+ + Phosphate + Cis-tetradec-7-enoyl-[acyl-carrier protein] (n-C14:1) => Acyl carrier protein + Tetradecanoyl-phosphate (n-C14:1)  (cytosol)
   Genes: acpP [b1094] and plsX [b1090]

107. Acylphosphatase (C14:1)
   H2O + Tetradecanoyl-phosphate (n-C14:1) => 2 H+ + Phosphate + Tetradecenoate (n-C14:1)  (cytosol)
   Genes: yccX [b0968]

108. 2-acyl-glycerophospho-ethanolamine acyltransferase (n-C14:1)
   2-Acyl-sn-glycero-3-phosphoethanolamine (n-C14:1) + ATP + Tetradecenoate (n-C14:1) => AMP + Phosphatidylethanolamine (ditetradec-7-enoyl, n-C14:1) + Diphosphate  (cytosol)
   Genes: aas [b2836]

109. 2-acyl-glycerophospho-glycerol acyltransferase (n-C14:1)
   2-Acyl-sn-glycero-3-phosphoglycerol (n-C14:1) + ATP + Tetradecenoate (n-C14:1) => AMP + Phosphatidylglycerol (ditetradec-7-enoyl, n-C14:1) + Diphosphate  (cytosol)
   Genes: aas [b2836]

110. Acyl-(acyl carrier protein):phosphate acyltransferase (C16:0)
   H+ + Palmitoyl-ACP (n-C16:0ACP) + Phosphate => Acyl carrier protein + Hexadecanoyl-phosphate (n-C16:0)  (cytosol)
   Genes: acpP [b1094] and plsX [b1090]

111. Acylphosphatase (C16:0)
   H2O + Hexadecanoyl-phosphate (n-C16:0) => 2 H+ + Hexadecanoate (n-C16:0) + Phosphate  (cytosol)
   Genes: yccX [b0968]

112. 2-acyl-glycerophospho-ethanolamine acyltransferase (n-C16:0), EC 2.3.1.40
   2-Acyl-sn-glycero-3-phosphoethanolamine (n-C16:0) + ATP + Hexadecanoate (n-C16:0) => AMP + Phosphatidylethanolamine (dihexadecanoyl, n-C16:0) + Diphosphate  (cytosol)
   Genes: aas [b2836]

113. 2-acyl-glycerophospho-glycerol acyltransferase (n-C16:0)
   2-Acyl-sn-glycero-3-phosphoglycerol (n-C16:0) + ATP + Hexadecanoate (n-C16:0) => AMP + Phosphatidylglycerol (dihexadecanoyl, n-C16:0) + Diphosphate  (cytosol)
   Genes: aas [b2836]

114. Acyl-(acyl carrier protein):phosphate acyltransferase (C16:1)
   H+ + Cis-hexadec-9-enoyl-[acyl-carrier protein] (n-C16:1) + Phosphate => Acyl carrier protein + Hexadecanoyl-phosphate (n-C16:1)  (cytosol)
   Genes: acpP [b1094] and plsX [b1090]

115. Acylphosphatase (C16:1)
   H2O + Hexadecanoyl-phosphate (n-C16:1) => 2 H+ + Hexadecenoate (n-C16:1) + Phosphate  (cytosol)
   Genes: yccX [b0968]

116. 2-acyl-glycerophospho-ethanolamine acyltransferase (n-C16:1)
   2-Acyl-sn-glycero-3-phosphoethanolamine (n-C16:1) + ATP + Hexadecenoate (n-C16:1) => AMP + Phosphatidylethanolamine (dihexadec-9enoyl, n-C16:1) + Diphosphate  (cytosol)
   Genes: aas [b2836]

117. 2-acyl-glycerophospho-glycerol acyltransferase (n-C16:1)
   2-Acyl-sn-glycero-3-phosphoglycerol (n-C16:1) + ATP + Hexadecenoate (n-C16:1) => AMP + Phosphatidylglycerol (dihexadec-9-enoyl, n-C16:1) + Diphosphate  (cytosol)
   Genes: aas [b2836]

118. Acyl-(acyl carrier protein):phosphate acyltransferase (C18:0)
   H+ + Octadecanoyl-ACP (n-C18:0ACP) + Phosphate => Acyl carrier protein + Octadecanoyl-phosphate (n-C18:0)  (cytosol)
   Genes: acpP [b1094] and plsX [b1090]

119. Acylphosphatase (C18:0)
   H2O + Octadecanoyl-phosphate (n-C18:0) => 2 H+ + Octadecanoate (n-C18:0) + Phosphate  (cytosol)
   Genes: yccX [b0968]

120. 2-acyl-glycerophospho-ethanolamine acyltransferase (n-C18:0), EC 2.3.1.40
   2-Acyl-sn-glycero-3-phosphoethanolamine (n-C18:0) + ATP + Octadecanoate (n-C18:0) => AMP + Phosphatidylethanolamine (dioctadecanoyl, n-C18:0) + Diphosphate  (cytosol)
   Genes: aas [b2836]

121. 2-acyl-glycerophospho-glycerol acyltransferase (n-C18:0)
   2-Acyl-sn-glycero-3-phosphoglycerol (n-C18:0) + ATP + Octadecanoate (n-C18:0) => AMP + Phosphatidylglycerol (dioctadecanoyl, n-C18:0) + Diphosphate  (cytosol)
   Genes: aas [b2836]

122. Acyl-(acyl carrier protein):phosphate acyltransferase (C18:1)
   H+ + Cis-octadec-11-enoyl-[acyl-carrier protein] (n-C18:1) + Phosphate => Acyl carrier protein + Octadecanoyl-phosphate (n-C18:1)  (cytosol)
   Genes: acpP [b1094] and plsX [b1090]

123. Acylphosphatase (C18:1)
   H2O + Octadecanoyl-phosphate (n-C18:1) => 2 H+ + Octadecenoate (n-C18:1) + Phosphate  (cytosol)
   Genes: yccX [b0968]

Subsystem: Glycerophospholipid Metabolism